carveme_model (segrelab/GEM-atcc27126): Folate Metabolism
Organism: an organism or community that the file does not name
5 reactions and 4 genes.
The model file names no subsystems; reactions are grouped by the subsystem or pathway that their identifiers have in BiGG, VMH, KEGG or MetaCyc, so a group may be only a fragment of its pathway.

1. Glycine Cleavage System (GLYCL), EC 1.4.4.2, 1.8.1.4, 2.1.2.10
   Glycine + Nicotinamide adenine dinucleotide + 5,6,7,8-Tetrahydrofolate -> CO2 + 5,10-Methylenetetrahydrofolate + Nicotinamide adenine dinucleotide - reduced + Ammonium  (cytosol)
   Genes: WP_014950360.1 and WP_014950394.1

2. Methylenetetrahydrofolate dehydrogenase (NADP) (MTHFD), EC 1.5.1.5
   5,10-Methylenetetrahydrofolate + Nicotinamide adenine dinucleotide phosphate <-> 5,10-Methenyltetrahydrofolate + Nicotinamide adenine dinucleotide phosphate - reduced  (cytosol)
   Genes: WP_014950149.1

3. Methenyltetrahydrofolate cyclohydrolase (MTHFC), EC 1.5.1.15, 3.5.4.9
   H2O + 5,10-Methenyltetrahydrofolate <-> 10-Formyltetrahydrofolate + H+  (cytosol)
   Genes: WP_014950149.1

4. 5,10-methylenetetrahydrofolate reductase (NADH) (MTHFR2), EC 1.5.1.20
   2 H+ + 5,10-Methylenetetrahydrofolate + Nicotinamide adenine dinucleotide - reduced -> 5-Methyltetrahydrofolate + Nicotinamide adenine dinucleotide  (cytosol)
   Genes: WP_014950980.1

5. Unk 49 (unkFol)
   2-Amino-4-hydroxy-6-(erythro-1,2,3-trihydroxypropyl)dihydropteridine triphosphate + 2 H2O -> Dihydroneopterin + H+ + Phosphate + Diphosphate  (cytosol)

Genes: WP_014950360.1, WP_014950394.1, WP_014950149.1, WP_014950980.1